One subsystem of SRR9222462.asm1 (Gibbons-Lab/2021_microbiome_course_data), a genome-scale metabolic model of an organism or community that the file does not name: 11 reactions and 2 genes.
The model file names no subsystems; reactions are grouped by the subsystem or pathway that their identifiers have in BiGG, VMH, KEGG or MetaCyc, so a group may be only a fragment of its pathway.

1. TNT nitroreductase 4 Hydroxylamino 2 6 dinitrotoluene
   H+ + 2 NADPH + 2 4 6 Trinitrotoluene → 4 Hydroxylamino 2 6 dinitrotoluene + H2O + 2 NADP+  (cytosol)
   Genes: k141_66_12

2. 2 4 6 dinitrotoluene meisenheimer dihydrideTNT derived hydroxylamines condensation
   4 Hydroxylamino 2 6 dinitrotoluene + 2 4 6 trinitrotoluene Meisenheimer dihydride complex → N N bis 3 5 dinitrotolyl amine + H2O + Nitrite  (cytosol)
   Genes: none (spontaneous)

3. N N bis 3 5 dinitrotolyl  amine extrusion pump
   N N bis 3 5 dinitrotolyl amine [cytosol] + H+ [periplasm] → N N bis 3 5 dinitrotolyl amine [extracellular space] + H+ [cytosol]
   Genes: k141_106_80

4. TNT nitroreductase 4 Hydroxylamino 2 6 dinitrotoluene
   H+ + 2 NADH + 2 4 6 Trinitrotoluene → 4 Hydroxylamino 2 6 dinitrotoluene + H2O + 2 NAD+  (cytosol)
   Genes: k141_66_12

5. TNT nitroreductase 2 Hydroxylamino 4 6 dinitrotoluene
   H+ + 2 NADPH + 2 4 6 Trinitrotoluene → 2 Hydroxylamino 4 6 dinitrotoluene + H2O + 2 NADP+  (cytosol)
   Genes: k141_66_12

6. 2 4 6 dinitrotoluene meisenheimer dihydrideTNT derived hydroxylamines condensation
   2 Hydroxylamino 4 6 dinitrotoluene + 2 4 6 trinitrotoluene Meisenheimer dihydride complex → N 2 methyl 3 5 dinitrophenyl 4 methyl 3 5 dinitroaniline + H2O + Nitrite  (cytosol)
   Genes: none (spontaneous)

7. N  2 methyl 3 5 dinitrophenyl  4 methyl 3 5 dinitroaniline extrusion pump
   N 2 methyl 3 5 dinitrophenyl 4 methyl 3 5 dinitroaniline [cytosol] + H+ [periplasm] → N 2 methyl 3 5 dinitrophenyl 4 methyl 3 5 dinitroaniline [extracellular space] + H+ [cytosol]
   Genes: k141_106_80

8. TNT nitroreductase 2 Hydroxylamino 4 6 dinitrotoluene
   H+ + 2 NADH + 2 4 6 Trinitrotoluene → 2 Hydroxylamino 4 6 dinitrotoluene + H2O + 2 NAD+  (cytosol)
   Genes: k141_66_12

9. TNT nitroreductase Meisenheimer monohydride complex forming
   H+ + NADPH + 2 2 4 6 Trinitrotoluene → NADP+ + 2 2 4 6 Trinitrotoluene Meisenheimer monohydride complex  (cytosol)
   Genes: k141_66_12

10. TNT nitroreductase Meisenheimer dihydride complex forming
   H+ + NADPH + 2 2 4 6 Trinitrotoluene Meisenheimer monohydride complex → NADP+ + 2 2 4 6 trinitrotoluene Meisenheimer dihydride complex  (cytosol)
   Genes: k141_66_12

11. 2 4 6 trinitrotoluene extrusion pump
   H+ [periplasm] + 2 4 6 Trinitrotoluene [cytosol] → H+ [cytosol] + 2 4 6 Trinitrotoluene [extracellular space]
   Genes: k141_106_80

Genes: k141_106_80, k141_66_12

Subsystem: Xenobiotic tolerance